Fructose and mannose metabolism in an organism or community that the file does not name
Subsystem of Model Exported from COBRA Toolbox (VorholtLab/PhyllosphereDynamics), a genome-scale metabolic model of an organism or community that the file does not name. It holds 7 reactions and 11 genes.

- GTP + H+ + D-Mannose 1-phosphate -> GDP-D-mannose + Diphosphate in the cytosol. Mannose 1 phosphate guanylyltransferase (EC 2.7.7.13), encoded by WP_082442182.1.
- GDP + H+ + D-Mannose 1-phosphate -> GDP-D-mannose + Phosphate in the cytosol. Mannose-1-phosphate guanylyltransferase (GDP) (EC 2.7.7.22), encoded by WP_082442103.1 or WP_082442182.1.
- D-Mannose 1-phosphate <-> D-Mannose 6-phosphate in the cytosol. Phosphomannomutase (EC 5.4.2.8), encoded by WP_007406852.1 or WP_056434341.1 or WP_236696889.1.
- D-Mannose 6-phosphate <-> D-Fructose 6-phosphate in the cytosol. Mannose-6-phosphate isomerase (EC 5.3.1.8), encoded by WP_056431774.1 or WP_056434997.1 or WP_082442182.1.
- Nicotinamide adenine dinucleotide + D-Sorbitol -> D-Fructose + H+ + Nicotinamide adenine dinucleotide - reduced in the cytosol. D sorbitol dehydrogenase  D fructose producing (EC 1.1.1.14, 1.1.1.15), encoded by WP_056432693.1.
- ATP + D-Fructose -> ADP + D-Fructose 6-phosphate + H+ in the cytosol. Hexokinase (D-fructose:ATP) (EC 2.7.1.1, 2.7.1.4), encoded by WP_056430692.1 or WP_082442020.1.
- D-Glucose <-> D-Fructose in the cytosol. Xylose isomerase (EC 5.3.1.5), encoded by WP_056437387.1.

Genes: WP_056430692.1, WP_082442020.1, WP_082442182.1, WP_082442103.1, WP_056431774.1, WP_056434997.1, WP_007406852.1, WP_056434341.1, WP_236696889.1, WP_056432693.1, WP_056437387.1